AGORA2 Staphylococcus aureus M0571: Naphthalene degradation
Organism: Staphylococcus aureus M0571
3 reactions and 1 gene.

1. salicylate,NADH:oxygen oxidoreductase (HSNOOX), EC 1.14.13.1
   4-Hydroxymethylsalicylate + 2 H+ + NADH + O2 -> 4-Hydroxymethylcatechol + CO2 + H2O + NAD+  (cytosol)
   Genes: UIK_RS07350
   MetaNetX MNXR74932

2. salicylate,NADH:oxygen oxidoreductase (MCREAOOX), EC 1.14.13.1
   2 H+ + m-Cresotic acid + NADH + O2 -> 4-Methylcatechol + CO2 + H2O + NAD+  (cytosol)
   Genes: UIK_RS07350
   MetaNetX MNXR60327

3. salicylate,NADH:oxygen oxidoreductase (SNOOX), EC 1.14.13.1
   3-Methylsalicylate + 2 H+ + NADH + O2 -> 3-Methylcatechol + CO2 + H2O + NAD+  (cytosol)
   Genes: UIK_RS07350
   MetaNetX MNXR60320